pyruvate decarboxylation to acetyl CoA in Ectocarpus
Subsystem of phaeogem Ectocarpus sp6 SP, a genome-scale metabolic model of Ectocarpus. It holds 3 reactions and 21 genes.

reaction | equation | compartment | EC | gene rule | PMID
RXN0-1132 | a [pyruvate dehydrogenase E2 protein] N6-dihydrolipoyl-L-lysine + NAD+ => a [pyruvate dehydrogenase E2 protein] N6-lipoyl-L-lysine + NADH + H+ | cytosol | - | (Ecto_sp6_S_contig3_9134_1) or (Ecto_sp6_S_contig336_10076_1 and Ecto_sp6_S_contig50_13423_1) or (Ecto_sp6_S_contig405_11847_1 and Ecto_sp6_S_contig417_12016_1) or (Ecto_sp6_S_contig42_12044_1) | -
RXN0-1134 | pyruvate + a [pyruvate dehydrogenase E2 protein] N6-lipoyl-L-lysine + H+ => a [pyruvate dehydrogenase E2 protein] N6-S-acetyldihydrolipoyl-L-lysine + CO2 | cytosol | - | (Ecto_sp6_S_contig24_7461_1) or (Ecto_sp6_S_contig22_6925_1) or (Ecto_sp6_S_contig82_17415_1) or (Ecto_sp6_S_contig29_8567_1) or (Ecto_sp6_S_contig14_3559_1) or (Ecto_sp6_S_contig82_17415_1 and Ecto_sp6_S_contig82_17414_1) or (Ecto_sp6_S_contig3_9134_1) or (Ecto_sp6_S_contig82_17414_1) or (Ecto_sp6_S_contig13_2834_1) | -
RXN0-1133: Dihydrolipoamide S-acetyltransferase | coenzyme A + a [pyruvate dehydrogenase E2 protein] N6-S-acetyldihydrolipoyl-L-lysine => acetyl-CoA + a [pyruvate dehydrogenase E2 protein] N6-dihydrolipoyl-L-lysine | cytosol | - | (Ecto_sp6_S_contig48_12849_1) or (Ecto_sp6_S_contig1_4_1) or (Ecto_sp6_S_contig143_3766_1) or (Ecto_sp6_S_contig64_15284_1) or (Ecto_sp6_S_contig143_3765_1) or (Ecto_sp6_S_contig50_13440_1) or (Ecto_sp6_S_contig44_12401_1) or (Ecto_sp6_S_contig13_2834_1) or (Ecto_sp6_S_contig151_4216_1) | -